Results_151006_Anaerobic_0.25_iMM904_NADcorrected_1127_FTHFLm_Rintala_Anaerobic_g_m_n_c (tlawrence3/Tasmanian-Devil), a genome-scale metabolic model of Saccharomyces cerevisiae S288C: subsystems with one or two reactions
The model file names no subsystems; reactions are grouped by the subsystem or pathway that their identifiers have in BiGG, VMH, KEGG or MetaCyc, so a group may be only a fragment of its pathway.

Starch and sucrose metabolism
- 1 3 beta D Glucan -> D_Glucose in the cytosol. Endo 1 3 beta glucan glucohydrase, encoded by BGL2.

Propanoate metabolism
- 2_Hydroxybutyrate <-> 2_Oxobutanoate in the cytosol. 2 HydroxybutyrateNAD oxidoreductase (EC 1.1.1.27), no gene assigned.

Transport of unknown mechanism
- 4_Aminobenzoate [cytosol] <-> 4_Aminobenzoate [extracellular space]. 4 Aminobenzoate mitochondrial transport via diffusion, no gene assigned.

Lysine metabolism
- 2_Oxoadipate + L_Glutamate <-> L 2 Aminoadipate + 2_Oxoglutarate in the cytosol. 2 aminoadipate transaminase (EC 2.6.1.39), no gene assigned.

Aminosugars metabolism
- Acetyl_CoA + D Glucosamine 6 phosphate <-> N Acetyl D glucosamine 6 phosphate + Coenzyme_A in the cytosol. N acetylglucosamine 6 phosphate synthase (EC 2.3.1.4), encoded by GNA1.
- N Acetyl D glucosamine 6 phosphate <-> N Acetyl D glucosamine 1 phosphate in the cytosol. Phosphoacetylglucosamine mutase (EC 5.4.2.3), encoded by PCM1.

Urea cycle/amino group metabolism
- N Acetyl L glutamyl 5 phosphate -> N Acetyl L glutamate 5 semialdehyde in the mitochondrion. N acetyl g glutamyl phosphate reductase  irreversible  mitochondrial (EC 1.2.1.38), encoded by ARG56.

IMP Biosynthesis
- 5 amino 1 5 phospho D ribosyl imidazole + CO2 <-> 5 amino 1 5 phospho D ribosyl imidazole 4 carboxylate in the cytosol. Phosphoribosylaminoimidazole carboxylase (EC 4.1.1.21), encoded by ADE2.

Nucleotides
- AMP -> IMP in the cytosol. Adenosine monophosphate deaminase (EC 3.5.4.17, 3.5.4.6), encoded by AMD1.
- AMP -> Adenosine 5 phosphosulfate in the cytosol. Sulfate adenylyltransferase (EC 2.7.7.4), encoded by MET3.

Asparagine metabolism
- L_Asparagine -> L_Aspartate in the extracellular space. L asparaginase  extracellular (EC 3.5.1.1, 3.5.1.38, 3.5.5.4), encoded by ASP3-4 or ASP3-3 or ASP3-2 or ASP3-1.

Glycine, serine, alanine, and threonine metabolism
- L_Aspartate -> 4 Phospho L aspartate in the cytosol. R_ASPKi, encoded by HOM3.
- L_Threonine -> Acetaldehyde + Glycine in the cytosol. R_THRAi, encoded by GLY1.

Butanoate metabolism
- R R 2 3 Butanediol <-> R Acetoin in the cytosol. R R  butanediol dehydrogenase (EC 1.1.1.4), encoded by BDH1.
- CO2 <-> Bicarbonate in the cytosol. HCO3 equilibration reaction (EC 4.2.1.1), no gene assigned.

Steroid biosynthesis
- Ergosta 5 7 22 24 28 tetraen 3beta ol -> Ergosterol in the endoplasmic reticulum. C s24 sterol reductase  endoplamic reticular (EC 1.3.1.71), encoded by ERG4.

Carnitine shuttle
- Acetyl_CoA + L_Carnitine <-> O_Acetylcarnitine + Coenzyme_A in the cytosol. Carnitine O acetyltransferase (EC 2.3.1.7), encoded by YAT1 or YAT2.

Glycoprotein Metabolism
- Dolichol_phosphate [cytosol] + GDP D mannose [cytosol] -> Dolichyl phosphate D mannose [endoplasmic reticulum] + GMP [cytosol]. Dolichyl phosphate D mannosyltransferase, encoded by DPM1.
- Dolichyl phosphate D mannose -> Dolichol_phosphate + Mannan in the endoplasmic reticulum. Dolichyl phosphate mannose  protein mannosyltransferase  endoplasmic reticular, encoded by (PMT1 and PMT2) or PMT3 or PMT4 or PMT5 or PMT6.

Fatty Acid Degradation
- Coenzyme_A + tetradecanoate n C140 <-> Tetradecanoyl CoA n C140CoA in the cytosol. Fatty acid  CoA ligase  tetradecanoate, encoded by FAA1 or FAA3 or FAA4.

Glycerophospholipid metabolism
- Dihydroxyacetone_phosphate -> Glycerol 3 phosphate in the cytosol. Glycerol 3 phosphate dehydrogenase  NAD (EC 1.1.1.8, 1.1.1.94), encoded by GPD1.

Glycerolipid metabolism
- Dihydroxyacetone_phosphate -> Glycerol 3 phosphate in the mitochondrion. Glycerol 3 phosphate dehydrogenase  NAD   mitochondrial (EC 1.1.1.8, 1.1.1.94), encoded by GPD2.
- Glycerol 3 phosphate -> Dihydroxyacetone_phosphate in the mitochondrion. Glycerol 3 phosphate dehydrogenase  FAD   mitochondrial (EC 1.1.5.3, 1.1.99.5), encoded by GUT2.

Galactose metabolism
- D Glucose 1 phosphate + UMP <-> UDPglucose in the cytosol. R_GALU, encoded by UGP1 or YHL012W.

Purine synthesis
- 10_Formyltetrahydrofolate + N1 5 Phospho D ribosyl glycinamide -> N2 Formyl N1 5 phospho D ribosyl glycinamide + 5 6 7 8 Tetrahydrofolate in the cytosol. R_GARFTi, encoded by ADE8.
- 5 amino 1 5 phospho D ribosyl imidazole 4 carboxylate + L_Aspartate <-> S 2 5 Amino 1 5 phospho D ribosyl imidazole 4 carboxamidosuccinate in the cytosol. R_PRASCS, encoded by ADE1.

Cell Envelope Biosynthesis
- D Fructose 6 phosphate + L_Glutamine -> D Glucosamine 6 phosphate + L_Glutamate in the cytosol. Glutamine-fructose-6-phosphate transaminase (EC 2.6.1.16), encoded by YMR085W or GFA1 or YMR084W.

Terpenoid backbone biosynthesis
- Geranylgeranyl_diphosphate + Isopentenyl_diphosphate -> all trans Pentaprenyl diphosphate in the cytosol. Geranylgeranyltranstransferase (EC 2.5.1.81), no gene assigned.

GlycolysisGluconeogenesis
- D_Glucose -> beta D glucose 6 phosphate in the cytosol. Glucokinase (EC 2.7.1.2), encoded by GLK1.

Purine metabolism
- Guanosine -> Guanine + D_Ribose in the cytosol. Ribosylpyrimidine nucleosidase (EC 3.2.2.1, 3.2.2.8), encoded by URH1.
- IDP <-> ITP in the cytosol. Nucleoside diphosphate kinase  ATPIDP (EC 2.7.4.6), encoded by YNK1.

Glutathione metabolism
- 2 Reduced_glutathione <-> Oxidized_glutathione in the cytosol. R_GTHP, encoded by GRX2 or GRX1 or GPX2 or HYR1 or GPX1.

--
- CO2 <-> Bicarbonate in the nucleus. HCO3 equilibrium reaction  nuclear (EC 4.2.1.1), no gene assigned.

NAD Biosynthesis
- NAD+ -> NADP+ in the mitochondrion. NAD kinase  mitochondrial (EC 2.7.1.23), encoded by YEF1 or UTR1 or POS5.
- NADP+ -> NAD+ in the mitochondrion. NADP phosphatase (EC 3.1.3.-, 3.1.3.1, 3.1.3.2), no gene assigned.

TCA cycle
- Bicarbonate + Pyruvate -> Oxaloacetate in the cytosol. Pyruvate carboxylase (EC 6.4.1.1), encoded by PYC1 or PYC2.

Inositol phosphate metabolism
- 5 Diphosphoinositol pentakisphosphate -> myo Inositol hexakisphosphate in the cytosol. 5 diphosphoinositol 1 2 3 4 6 pentakisphosphate diphosphohydrolase (EC 3.6.1.52), encoded by DDP1.
- Diphosphoinositol_tetrakisphosphate -> 1D myo Inositol 1 3 4 5 6 pentakisphosphate in the cytosol. Diphosphoinositol 1 3 4 6 tetrakisphosphate diphosphohydrolase, encoded by DDP1.

Phospholipid Metabolism
- myo Inositol hexakisphosphate -> 5 Diphosphoinositol pentakisphosphate in the cytosol. 5 diphosphoinositol 1 2 3 4 6 pentakisphosphate synthase (EC 2.7.4.21), encoded by KCS1.
- 1D myo Inositol 1 3 4 5 6 pentakisphosphate -> Diphosphoinositol_tetrakisphosphate in the cytosol. Diphosphoinositol 1 3 4 6 tetrakisphosphate synthase, encoded by KCS1.

Anaplerotic Reactions
- Oxaloacetate -> CO2 + Phosphoenolpyruvate in the cytosol. Phosphoenolpyruvate carboxykinase (EC 4.1.1.49), encoded by PCK1.

Aromatic Compounds Degradation, Phenylacetyl CoA Catabolom
- Phenylpyruvate -> CO2 + Phenylacetaldehyde in the cytosol. Phenylpyruvate decarboxylase (EC 4.1.1.-, 4.1.1.43), encoded by PDC1 or PDC5 or PDC6 or ARO10.

Methionine and cysteine metabolism
- Acetyl_CoA + L_Serine -> O Acetyl L serine + Coenzyme_A in the cytosol. R_SERATi, no gene assigned.

Cofactor and Prosthetic Group Metabolism
- Reduced_thioredoxin -> Oxidized_thioredoxin in the cytosol. Hydrogen peroxide reductase (thioredoxin) (EC 1.11.1.15, 1.11.1.16), encoded by (TRX1 and TSA2) or (TRX2 and TSA2).